Sphingolipid metabolism in Saccharomyces cerevisiae S288C
Subsystem of The Consensus Genome-Scale Metabolic Model of Yeast (hongzhonglu/digital_cell_course), a genome-scale metabolic model of Saccharomyces cerevisiae S288C. It holds 21 reactions and 12 genes.

1. 3-dehydrosphinganine reductase, EC 1.1.1.102
   3-ketosphinganine + H+ + NADPH => NADP(+) + sphinganine  (endoplasmic reticulum)
   Genes: TSC10 [YBR265W]
   Evidence: PMID 18296751, 9804843
   Note: model.S(602,36) curated (PR #222)

2. ceramide-1 synthase (24C), EC 2.3.1.24
   sphinganine + tetracosanoyl-CoA => ceramide-1 (C24) + CoA + H+  (endoplasmic reticulum)
   Genes: LAC1 [YKL008C] and LAG1 [YHL003C] and LIP1 [YMR298W]
   Evidence: PMID 11387200, 15692566, 18296751

3. ceramide-1 hydroxylase (24C), EC 1.-.-.-
   ceramide-1 (C24) + H+ + NADPH + oxygen => ceramide-2 (C24) + H2O + NADP(+)  (endoplasmic reticulum)
   Genes: SUR2 [YDR297W]
   Evidence: PMID 18296751, 9368039

4. ceramide-3 synthase (24C), EC 1.-.-.-
   ceramide-2 (C24) + H+ + NADPH + oxygen => ceramide-3 (C24) + H2O + NADP(+)  (endoplasmic reticulum)
   Genes: SCS7 [YMR272C]
   Evidence: PMID 18296751, 9368039

5. ceramide-4 synthase (24C), EC 1.-.-.-
   ceramide-3 (C24) + H+ + NADPH + oxygen => ceramide-4 (C24) + H2O + NADP(+)  (endoplasmic reticulum)
   Genes: SCS7 [YMR272C]
   Evidence: PMID 18296751, 9368039

6. ceramide-1 hydroxylase (24C), EC 1.-.-.-
   ceramide-1 (C24) + H+ + NADPH + oxygen => ceramide-2' (C24) + H2O + NADP(+)  (endoplasmic reticulum)
   Genes: SCS7 [YMR272C]
   Evidence: PMID 18296751, 9368039

7. ceramide-1 synthase (26C), EC 2.3.1.24
   hexacosanoyl-CoA + sphinganine => ceramide-1 (C26) + CoA + H+  (endoplasmic reticulum)
   Genes: LAC1 [YKL008C] and LAG1 [YHL003C] and LIP1 [YMR298W]
   Evidence: PMID 11387200, 15692566, 18296751
   Note: MetaNetX ID curated (PR #220) | alternative MetaNetX ID MNXR110315 (PR #220)

8. ceramide-1 hydroxylase (26C), EC 1.-.-.-
   ceramide-1 (C26) + H+ + NADPH + oxygen => ceramide-2 (C26) + H2O + NADP(+)  (endoplasmic reticulum)
   Genes: SUR2 [YDR297W]
   Evidence: PMID 18296751, 9368039

9. ceramide-3 synthase (26C), EC 1.-.-.-
   ceramide-2 (C26) + H+ + NADPH + oxygen => ceramide-3 (C26) + H2O + NADP(+)  (endoplasmic reticulum)
   Genes: SCS7 [YMR272C]
   Evidence: PMID 18296751, 9368039

10. ceramide-4 synthase (26C), EC 1.-.-.-
   ceramide-3 (C26) + H+ + NADPH + oxygen => ceramide-4 (C26) + H2O + NADP(+)  (endoplasmic reticulum)
   Genes: SCS7 [YMR272C]
   Evidence: PMID 18296751, 9368039

11. ceramide-1 hydroxylase (26C), EC 1.-.-.-
   ceramide-1 (C26) + H+ + NADPH + oxygen => ceramide-2' (C26) + H2O + NADP(+)  (endoplasmic reticulum)
   Genes: SCS7 [YMR272C]
   Evidence: PMID 18296751, 9368039

12. phytosphingosine synthesis, EC 1.-.-.-
   H+ + NADPH + oxygen + sphinganine => H2O + NADP(+) + phytosphingosine  (endoplasmic reticulum)
   Genes: SUR2 [YDR297W]
   Evidence: PMID 18296751, 9368039
   Note: MetaNetX ID curated (PR #220) | alternative MetaNetX ID MNXR110321 (PR #220)

13. ceramide-2 synthase (24C), EC 2.3.1.24
   phytosphingosine + tetracosanoyl-CoA => ceramide-2 (C24) + CoA + H+  (endoplasmic reticulum)
   Genes: LAC1 [YKL008C] and LAG1 [YHL003C] and LIP1 [YMR298W]
   Evidence: PMID 11387200, 15692566, 18296751

14. ceramide-2 synthase (26C), EC 2.3.1.24
   hexacosanoyl-CoA + phytosphingosine => ceramide-2 (C26) + CoA + H+  (endoplasmic reticulum)
   Genes: LAC1 [YKL008C] and LAG1 [YHL003C] and LIP1 [YMR298W]
   Evidence: PMID 11387200, 15692566, 18296751
   Note: MetaNetX ID curated (PR #220) | alternative MetaNetX ID MNXR110323 (PR #220)

15. phytoceramidase, EC 3.5.1.-
   lignoceric acid + phytosphingosine => ceramide-2 (C24) + H2O  (endoplasmic reticulum)
   Genes: YPC1 [YBR183W]
   Evidence: PMID 10702247, 18296751
   Note: model.S(611,708) curated (PR #222)

16. sphingolipid long chain base kinase (phytosphingosine), EC 2.7.1.91
   ATP + phytosphingosine => ADP + H+ + phytosphingosine 1-phosphate  (endoplasmic reticulum)
   Genes: LCB5 [YLR260W] or LCB4 [YOR171C]
   Evidence: PMID 18296751, 9677363

17. sphingoid base-phosphate phosphatase (phytosphingosine 1-phosphate), EC 3.1.3.-
   H2O + phytosphingosine 1-phosphate => phosphate + phytosphingosine  (endoplasmic reticulum)
   Genes: LCB3 [YJL134W] or YSR3 [YKR053C]
   Evidence: PMID 18296751, 9353337, 9419344

18. sphingolipid long chain base kinase (sphinganine), EC 2.7.1.91
   ATP + sphinganine => ADP + H+ + sphinganine 1-phosphate  (endoplasmic reticulum)
   Genes: LCB5 [YLR260W] or LCB4 [YOR171C]
   Evidence: PMID 18296751, 9677363

19. sphingoid base-phosphate phosphatase (sphinganine 1-phosphatase), EC 3.1.3.-
   H2O + sphinganine 1-phosphate => phosphate + sphinganine  (endoplasmic reticulum)
   Genes: LCB3 [YJL134W] or YSR3 [YKR053C]
   Evidence: PMID 18296751, 9353337, 9419344

20. 2-Propyn-1-al:NAD+ oxidoreductase, EC 1.2.1.3
   H2O + NAD + 2-Propynal <=> 2 H+ + NADH + Propynoate  (cytoplasm)
   Genes: HFD1 [YMR110C]
   Note: added after new annotation (PR #142)

21. 3alpha,7alpha-Dihydroxy-5beta-cholestan-26-al:NAD+ oxidoreductase, EC 1.2.1.3
   H2O + NAD + 3alpha,7alpha-Dihydroxy-5beta-cholestan-26-al <=> 2 H+ + NADH + 3alpha,7alpha-Dihydroxy-5beta-cholestanate  (cytoplasm)
   Genes: HFD1 [YMR110C]
   Note: added after new annotation (PR #142)

Genes: TSC10, SUR2, SCS7, LAC1, LAG1, LIP1, YPC1, LCB3, YSR3, LCB5, LCB4, HFD1